One subsystem of SRR9275364.asm1 (Gibbons-Lab/2021_microbiome_course_data), a genome-scale metabolic model of an organism or community that the file does not name: 10 reactions and 13 genes.
The model file names no subsystems; reactions are grouped by the subsystem or pathway that their identifiers have in BiGG, VMH, KEGG or MetaCyc, so a group may be only a fragment of its pathway.

- Acetate + ATP ⇌ Acetyl phosphate + ADP in the cytosol. Acetate kinase (EC 2.7.2.1, 2.7.2.15), encoded by k141_47_100 or k141_53_75. Rhea 11352, 11353; KEGG R00315; MetaNetX MNXR95269.
- Acetyl-CoA + Phosphate ⇌ Acetyl phosphate + CoA in the cytosol. Phosphotransacetylase (EC 2.3.1.8), encoded by k141_53_74. Rhea 19521, 19522; KEGG R00230; MetaNetX MNXR103319.
- Acetol cytosol + H+ + NADPH → (S)-Propane-1,2-diol + NADP+ in the cytosol. Aldose reductase (acetol), encoded by k141_16_48 or k141_57_63 or k141_60_97. MetaNetX MNXR95789.
- L-Lactate ⇌ D-Lactate in the cytosol. Lactate racemase (EC 5.1.2.1), encoded by k141_16_95. Rhea 10960, 10961; KEGG R01450; MetaNetX MNXR101281.
- D-Lactate + NAD+ ⇌ H+ + NADH + Pyruvate in the cytosol. D-lactate dehydrogenase (EC 1.1.1.28), encoded by k141_57_52. Rhea 16369, 16370; KEGG R00704; MetaNetX MNXR101037.
- CoA + Pyruvate → Acetyl-CoA + Formate in the cytosol. Pyruvate formate lyase (EC 2.3.1.54), encoded by k141_21_125 or k141_21_126 or k141_51_23 or (k141_21_125 and k141_21_126). Rhea 11844, 11845; KEGG R00212; MetaNetX MNXR102514.
- Acetaldehyde + CoA + NAD+ ⇌ Acetyl-CoA + H+ + NADH in the cytosol. Acetaldehyde dehydrogenase (acetylating) (EC 1.2.1.10), encoded by k141_57_63. Rhea 23288, 23289; KEGG R00228; MetaNetX MNXR95210.
- ATP [cytosol] + H2O [cytosol] + Sodium [cytosol] → ADP [cytosol] + H+ [cytosol] + Sodium [extracellular space] + Phosphate [cytosol]. Sodium transport out via ABC system (EC 3.6.3.15, 3.6.3.7), encoded by k141_21_72. Rhea 14633, 14634; MetaNetX MNXR101802.
- Acetaldehyde + H+ + NADH ⇌ Ethanol + NAD+ in the cytosol. Alcohol dehydrogenase  reverse rxn  acetaldehyde   ethanol (EC 1.1.1.1, 1.1.1.71), encoded by k141_57_137. Rhea 25290, 25291; KEGG R00754; MetaNetX MNXR95725.
- Ethanol + NAD+ ⇌ Acetaldehyde + H+ + NADH in the cytosol. Alcohol dehydrogenase (ethanol) (EC 1.1.1.1, 1.1.1.71), encoded by k141_57_137 or k141_57_63. Rhea 25290, 25291; KEGG R00754; MetaNetX MNXR95725.

Genes: k141_57_63, k141_47_100, k141_53_75, k141_57_137, k141_16_48, k141_60_97, k141_57_52, k141_16_95, k141_21_72, k141_21_125, k141_21_126, k141_51_23, k141_53_74

Subsystem: Pyruvate metabolism